One subsystem of AGORA2 Salmonella enterica subsp enterica serovar Enteritidis str CDC 2010K 0895, a genome-scale metabolic model of Salmonella enterica subsp enterica serovar Enteritidis str CDC 2010K 0895, version 2.01: 11 reactions and 22 genes.

1. formamidase, EC 3.5.1.49
   Formamide + H2O -> Formate + Ammonium  (cytosol)

2. Formate Dehydrogenase, EC 1.2.1.2
   Formate + NAD+ -> CO2 + NADH  (cytosol)
   Genes: SEEE0895_RS44260 or (SEEE0895_RS0124050 or SEEE0895_RS0124045) or SEEE0895_RS44255 or (SEEE0895_RS39925 or SEEE0895_RS39930) or SEEE0895_RS39940 or SEEE0895_RS39935 or SEEE0895_RS39920

3. Glyoxylate synthase, reversible, EC 2.3.3.9
   CoA + H+ + L-malate <-> Acetyl-CoA + glyoxylate + H2O  (cytosol)
   Genes: 885384.3.931_44.peg

4. glyoxalate carboligase, EC 4.1.1.47
   2 glyoxylate + H+ -> 2-Hydroxy-3-oxopropanoate + CO2  (cytosol)
   Genes: SEEE0895_RS31035

5. hydroxypyruvate isomerase, EC 5.3.1.22
   3-hydroxypyruvate <-> 2-Hydroxy-3-oxopropanoate  (cytosol)
   Genes: SEEE0895_RS35035 or SEEE0895_RS31040

6. tartronate semialdehyde reductase irreversible
   2-Hydroxy-3-oxopropanoate + H+ + NADH -> D-glycerate + NAD+  (cytosol)
   Genes: SEEE0895_RS31045 or SEEE0895_RS36715

7. tartronate semialdehyde reductase, NADP, EC 1.1.1.60
   2-Hydroxy-3-oxopropanoate + H+ + NADPH <-> D-glycerate + NADP+  (cytosol)
   Genes: SEEE0895_RS36715 or SEEE0895_RS31045

8. Glyoxylate Oxidase
   glyoxylate + H2O + NAD+ -> 2 H+ + NADH + oxalate(2-)  (cytosol)
   Genes: SEEE0895_RS36130

9. lacaldehyde reductase (S-propane-1,2-diol forming), EC 1.1.1.77
   H+ + (S)-lactaldehyde + NADH <-> (S)-propane-1,2-diol + NAD+  (cytosol)
   Genes: SEEE0895_RS35350

10. Phosphoglycolate Phosphatase, EC 3.1.3.18
   2-phosphonatoglycolate(3-) + H2O -> glycolate + phosphate  (cytosol)
   Genes: SEEE0895_RS32905

11. L(+)-tartrate dehydratase, EC 4.2.1.32
   L-tartrate -> H2O + Oxaloacetate  (cytosol)
   Genes: SEEE0895_RS24175 or (SEEE0895_RS24180 or SEEE0895_RS47270 or SEEE0895_RS32845)

Genes: SEEE0895_RS44260, SEEE0895_RS0124050, SEEE0895_RS0124045, SEEE0895_RS44255, SEEE0895_RS39925, SEEE0895_RS39930, SEEE0895_RS39940, SEEE0895_RS39935, SEEE0895_RS39920, SEEE0895_RS31035, SEEE0895_RS36130, 885384.3.931_44.peg, SEEE0895_RS35035, SEEE0895_RS31040, SEEE0895_RS35350, SEEE0895_RS32905, SEEE0895_RS24175, SEEE0895_RS24180, SEEE0895_RS47270, SEEE0895_RS32845, SEEE0895_RS31045, SEEE0895_RS36715

Subsystem: Glyoxylate and dicarboxylate metabolism